Fatty acid metabolism - Corynebacterium sphenisci
KEGG pathway csph01212
Organism: Corynebacterium sphenisci (Prokaryotes > Bacteria > Actinomycetota > Corynebacterium)
Derived from the reference map by orthology, which does not show that the pathway is active here.
Class: Pathway map

Fatty acid biosynthesis, elongation (module M00083, complete in this genome)
Step 1: Acetyl-[acyl-carrier protein] + Malonyl-[acyl-carrier protein] => Acetoacetyl-[acp]. Acetyl-[acyl-carrier protein] + Malonyl-[acyl-carrier protein] <=> Acetoacetyl-[acp] + CO2 + Acyl-carrier protein (R04355, EC 2.3.1.-). Catalysed by fatty acid synthase, bacteria type: CSPHI_03040.
Step 2: Acetoacetyl-[acp] => (3R)-3-Hydroxybutanoyl-[acyl-carrier protein]. (3R)-3-Hydroxybutanoyl-[acyl-carrier protein] + NADP+ <=> Acetoacetyl-[acp] + NADPH + H+ (R04533, EC 1.1.1.100, 2.3.1.-). Catalysed by 3-oxoacyl-[acyl-carrier protein] reductase: CSPHI_10195; fatty acid synthase, bacteria type: CSPHI_03040.
Step 3: (3R)-3-Hydroxybutanoyl-[acyl-carrier protein] => But-2-enoyl-[acyl-carrier protein]. (3R)-3-Hydroxybutanoyl-[acyl-carrier protein] <=> But-2-enoyl-[acyl-carrier protein] + H2O (R04428, EC 2.3.1.-). Catalysed by fatty acid synthase, bacteria type: CSPHI_03040.
Step 4: But-2-enoyl-[acyl-carrier protein] => Butyryl-[acp]. Butyryl-[acp] + NAD+ <=> But-2-enoyl-[acyl-carrier protein] + NADH + H+ (R04429, EC 2.3.1.-). Catalysed by fatty acid synthase, bacteria type: CSPHI_03040.
Step 5: Butyryl-[acp] + Malonyl-[acyl-carrier protein] => 3-Oxohexanoyl-[acp]. Butyryl-[acp] + Malonyl-[acyl-carrier protein] <=> 3-Oxohexanoyl-[acp] + CO2 + Acyl-carrier protein (R04952, EC 2.3.1.-). Catalysed by fatty acid synthase, bacteria type: CSPHI_03040.
Step 6: 3-Oxohexanoyl-[acp] => (3R)-3-Hydroxyhexanoyl-[acyl-carrier protein]. (3R)-3-Hydroxyhexanoyl-[acyl-carrier protein] + NADP+ <=> 3-Oxohexanoyl-[acp] + NADPH + H+ (R04953, EC 1.1.1.100, 2.3.1.-). Catalysed by 3-oxoacyl-[acyl-carrier protein] reductase: CSPHI_10195; fatty acid synthase, bacteria type: CSPHI_03040.
Step 7: (3R)-3-Hydroxyhexanoyl-[acyl-carrier protein] => trans-Hex-2-enoyl-[acp]. (3R)-3-Hydroxyhexanoyl-[acyl-carrier protein] <=> trans-Hex-2-enoyl-[acp] + H2O (R04954, EC 2.3.1.-). Catalysed by fatty acid synthase, bacteria type: CSPHI_03040.
Step 8: trans-Hex-2-enoyl-[acp] => Hexanoyl-[acp]. Hexanoyl-[acp] + NAD+ <=> trans-Hex-2-enoyl-[acp] + NADH + H+ (R04955, EC 2.3.1.-). Catalysed by fatty acid synthase, bacteria type: CSPHI_03040.
Step 9: Hexanoyl-[acp] + Malonyl-[acyl-carrier protein] => 3-Oxooctanoyl-[acp]. Hexanoyl-[acp] + Malonyl-[acyl-carrier protein] <=> 3-Oxooctanoyl-[acp] + CO2 + Acyl-carrier protein (R04957, EC 2.3.1.-). Catalysed by fatty acid synthase, bacteria type: CSPHI_03040.
Step 10: 3-Oxooctanoyl-[acp] => (3R)-3-Hydroxyoctanoyl-[acyl-carrier protein]. (3R)-3-Hydroxyoctanoyl-[acyl-carrier protein] + NADP+ <=> 3-Oxooctanoyl-[acp] + NADPH + H+ (R04536, EC 1.1.1.100, 2.3.1.-). Catalysed by 3-oxoacyl-[acyl-carrier protein] reductase: CSPHI_10195; fatty acid synthase, bacteria type: CSPHI_03040.
Step 11: (3R)-3-Hydroxyoctanoyl-[acyl-carrier protein] => trans-Oct-2-enoyl-[acp]. (3R)-3-Hydroxyoctanoyl-[acyl-carrier protein] <=> trans-Oct-2-enoyl-[acp] + H2O (R04537, EC 2.3.1.-). Catalysed by fatty acid synthase, bacteria type: CSPHI_03040.
Step 12: trans-Oct-2-enoyl-[acp] => Octanoyl-[acp]. Octanoyl-[acp] + NAD+ <=> trans-Oct-2-enoyl-[acp] + NADH + H+ (R04958, EC 2.3.1.-). Catalysed by fatty acid synthase, bacteria type: CSPHI_03040.
Step 13: Octanoyl-[acp] + Malonyl-[acyl-carrier protein] => 3-Oxodecanoyl-[acp]. Octanoyl-[acp] + Malonyl-[acyl-carrier protein] <=> 3-Oxodecanoyl-[acp] + CO2 + Acyl-carrier protein (R04960, EC 2.3.1.-). Catalysed by fatty acid synthase, bacteria type: CSPHI_03040.
Step 14: 3-Oxodecanoyl-[acp] => (3R)-3-Hydroxydecanoyl-[acyl-carrier protein]. (3R)-3-Hydroxydecanoyl-[acyl-carrier protein] + NADP+ <=> 3-Oxodecanoyl-[acp] + NADPH (R04534, EC 1.1.1.100, 2.3.1.-). Catalysed by 3-oxoacyl-[acyl-carrier protein] reductase: CSPHI_10195; fatty acid synthase, bacteria type: CSPHI_03040.
Step 15: (3R)-3-Hydroxydecanoyl-[acyl-carrier protein] => trans-Dec-2-enoyl-[acp]. (3R)-3-Hydroxydecanoyl-[acyl-carrier protein] <=> trans-Dec-2-enoyl-[acp] + H2O (R04535, EC 2.3.1.-). Catalysed by fatty acid synthase, bacteria type: CSPHI_03040.
Step 16: trans-Dec-2-enoyl-[acp] => Decanoyl-[acp]. Decanoyl-[acp] + NAD+ <=> trans-Dec-2-enoyl-[acp] + NADH + H+ (R04961, EC 2.3.1.-). Catalysed by fatty acid synthase, bacteria type: CSPHI_03040.
Step 17: Decanoyl-[acp] + Malonyl-[acyl-carrier protein] => 3-Oxododecanoyl-[acp]. Decanoyl-[acp] + Malonyl-[acyl-carrier protein] <=> 3-Oxododecanoyl-[acp] + CO2 + Acyl-carrier protein (R04963, EC 2.3.1.-). Catalysed by fatty acid synthase, bacteria type: CSPHI_03040.
Step 18: 3-Oxododecanoyl-[acp] => (3R)-3-Hydroxydodecanoyl-[acyl-carrier protein]. (3R)-3-Hydroxydodecanoyl-[acyl-carrier protein] + NADP+ <=> 3-Oxododecanoyl-[acp] + NADPH + H+ (R04964, EC 1.1.1.100, 2.3.1.-). Catalysed by 3-oxoacyl-[acyl-carrier protein] reductase: CSPHI_10195; fatty acid synthase, bacteria type: CSPHI_03040.
Step 19: (3R)-3-Hydroxydodecanoyl-[acyl-carrier protein] => trans-Dodec-2-enoyl-[acp]. (3R)-3-Hydroxydodecanoyl-[acyl-carrier protein] <=> trans-Dodec-2-enoyl-[acp] + H2O (R04965, EC 2.3.1.-). Catalysed by fatty acid synthase, bacteria type: CSPHI_03040.
Step 20: trans-Dodec-2-enoyl-[acp] => Dodecanoyl-[acyl-carrier protein]. Dodecanoyl-[acyl-carrier protein] + NAD+ <=> trans-Dodec-2-enoyl-[acp] + NADH + H+ (R04724, EC 2.3.1.-). Catalysed by fatty acid synthase, bacteria type: CSPHI_03040.
Step 21: Dodecanoyl-[acyl-carrier protein] + Malonyl-[acyl-carrier protein] => 3-Oxotetradecanoyl-[acp]. Dodecanoyl-[acyl-carrier protein] + Malonyl-[acyl-carrier protein] <=> 3-Oxotetradecanoyl-[acp] + CO2 + Acyl-carrier protein (R04726, EC 2.3.1.-). Catalysed by fatty acid synthase, bacteria type: CSPHI_03040.
Step 22: 3-Oxotetradecanoyl-[acp] => (3R)-3-Hydroxytetradecanoyl-[acyl-carrier protein]. (3R)-3-Hydroxytetradecanoyl-[acyl-carrier protein] + NADP+ <=> 3-Oxotetradecanoyl-[acp] + NADPH + H+ (R04566, EC 1.1.1.100, 2.3.1.-). Catalysed by 3-oxoacyl-[acyl-carrier protein] reductase: CSPHI_10195; fatty acid synthase, bacteria type: CSPHI_03040.
Step 23: (3R)-3-Hydroxytetradecanoyl-[acyl-carrier protein] => trans-Tetradec-2-enoyl-[acp]. (3R)-3-Hydroxytetradecanoyl-[acyl-carrier protein] <=> trans-Tetradec-2-enoyl-[acp] + H2O (R04568, EC 2.3.1.-). Catalysed by fatty acid synthase, bacteria type: CSPHI_03040.
Step 24: trans-Tetradec-2-enoyl-[acp] => Tetradecanoyl-[acp]. Tetradecanoyl-[acp] + NAD+ <=> trans-Tetradec-2-enoyl-[acp] + NADH + H+ (R04966, EC 2.3.1.-). Catalysed by fatty acid synthase, bacteria type: CSPHI_03040.
Step 25: Tetradecanoyl-[acp] + Malonyl-[acyl-carrier protein] => 3-Oxohexadecanoyl-[acp]. Tetradecanoyl-[acp] + Malonyl-[acyl-carrier protein] <=> 3-Oxohexadecanoyl-[acp] + CO2 + Acyl-carrier protein (R04968, EC 2.3.1.-). Catalysed by fatty acid synthase, bacteria type: CSPHI_03040.
Step 26: 3-Oxohexadecanoyl-[acp] => (3R)-3-Hydroxypalmitoyl-[acyl-carrier protein]. (3R)-3-Hydroxypalmitoyl-[acyl-carrier protein] + NADP+ <=> 3-Oxohexadecanoyl-[acp] + NADPH + H+ (R04543, EC 1.1.1.100, 2.3.1.-). Catalysed by 3-oxoacyl-[acyl-carrier protein] reductase: CSPHI_10195; fatty acid synthase, bacteria type: CSPHI_03040.
Step 27: (3R)-3-Hydroxypalmitoyl-[acyl-carrier protein] => trans-Hexadec-2-enoyl-[acp]. (3R)-3-Hydroxypalmitoyl-[acyl-carrier protein] <=> trans-Hexadec-2-enoyl-[acp] + H2O (R04544, EC 2.3.1.-). Catalysed by fatty acid synthase, bacteria type: CSPHI_03040.
Step 28: trans-Hexadec-2-enoyl-[acp] => Hexadecanoyl-[acp]. Hexadecanoyl-[acp] + NAD+ <=> trans-Hexadec-2-enoyl-[acp] + NADH + H+ (R04969, EC 2.3.1.-). Catalysed by fatty acid synthase, bacteria type: CSPHI_03040.

beta-Oxidation (module M00087, partly present)
Step 1: Palmitoyl-CoA => trans-Hexadec-2-enoyl-CoA. Palmitoyl-CoA + FAD <=> trans-Hexadec-2-enoyl-CoA + FADH2 (R01279, EC 1.3.3.6, 1.3.8.7, 1.3.8.8). Catalysed by acyl-CoA oxidase: CSPHI_00300; acyl-CoA dehydrogenase: CSPHI_02955, CSPHI_10695; long-chain-acyl-CoA dehydrogenase: CSPHI_09165.
Step 2: trans-Hexadec-2-enoyl-CoA <=> (S)-3-Hydroxyhexadecanoyl-CoA. (S)-3-Hydroxyhexadecanoyl-CoA <=> trans-Hexadec-2-enoyl-CoA + H2O (R04738, EC 4.2.1.17). Catalysed by enoyl-CoA hydratase: CSPHI_09915; 3-hydroxyacyl-CoA dehydrogenase / enoyl-CoA hydratase / 3-hydroxybutyryl-CoA epimerase: CSPHI_11510.
Step 3: (S)-3-Hydroxyhexadecanoyl-CoA <=> 3-Oxopalmitoyl-CoA. (S)-3-Hydroxyhexadecanoyl-CoA + NAD+ <=> 3-Oxopalmitoyl-CoA + NADH + H+ (R04737, EC 1.1.1.35). Catalysed by 3-hydroxyacyl-CoA dehydrogenase / enoyl-CoA hydratase / 3-hydroxybutyryl-CoA epimerase: CSPHI_11510.
Step 4: 3-Oxopalmitoyl-CoA <=> Tetradecanoyl-CoA + Acetyl-CoA. Reaction R03991. No gene is listed for this step.
Step 5: Tetradecanoyl-CoA => trans-Tetradec-2-enoyl-CoA. Tetradecanoyl-CoA + FAD <=> trans-Tetradec-2-enoyl-CoA + FADH2 (R03990, EC 1.3.3.6, 1.3.8.7, 1.3.8.8). Catalysed by acyl-CoA oxidase: CSPHI_00300; acyl-CoA dehydrogenase: CSPHI_02955, CSPHI_10695; long-chain-acyl-CoA dehydrogenase: CSPHI_09165.
Step 6: trans-Tetradec-2-enoyl-CoA <=> (S)-3-Hydroxytetradecanoyl-CoA. (S)-3-Hydroxytetradecanoyl-CoA <=> trans-Tetradec-2-enoyl-CoA + H2O (R04740, EC 4.2.1.17). Catalysed by enoyl-CoA hydratase: CSPHI_09915; 3-hydroxyacyl-CoA dehydrogenase / enoyl-CoA hydratase / 3-hydroxybutyryl-CoA epimerase: CSPHI_11510.
Step 7: (S)-3-Hydroxytetradecanoyl-CoA <=> 3-Oxotetradecanoyl-CoA. (S)-3-Hydroxytetradecanoyl-CoA + NAD+ <=> 3-Oxotetradecanoyl-CoA + NADH (R04739, EC 1.1.1.35). Catalysed by 3-hydroxyacyl-CoA dehydrogenase / enoyl-CoA hydratase / 3-hydroxybutyryl-CoA epimerase: CSPHI_11510.
Step 8: 3-Oxotetradecanoyl-CoA <=> Lauroyl-CoA + Acetyl-CoA. Reaction R03858. No gene is listed for this step.
Step 9: Lauroyl-CoA => 2-trans-Dodecenoyl-CoA. Lauroyl-CoA + FAD <=> 2-trans-Dodecenoyl-CoA + FADH2 (R03857, EC 1.3.3.6, 1.3.8.7, 1.3.8.8). Catalysed by acyl-CoA oxidase: CSPHI_00300; acyl-CoA dehydrogenase: CSPHI_02955, CSPHI_10695; long-chain-acyl-CoA dehydrogenase: CSPHI_09165.
Step 10: 2-trans-Dodecenoyl-CoA <=> (S)-3-Hydroxydodecanoyl-CoA. (S)-3-Hydroxydodecanoyl-CoA <=> 2-trans-Dodecenoyl-CoA + H2O (R04170, EC 4.2.1.17). Catalysed by enoyl-CoA hydratase: CSPHI_09915; 3-hydroxyacyl-CoA dehydrogenase / enoyl-CoA hydratase / 3-hydroxybutyryl-CoA epimerase: CSPHI_11510.
Step 11: (S)-3-Hydroxydodecanoyl-CoA <=> 3-Oxododecanoyl-CoA. (S)-3-Hydroxydodecanoyl-CoA + NAD+ <=> 3-Oxododecanoyl-CoA + NADH + H+ (R04741, EC 1.1.1.35). Catalysed by 3-hydroxyacyl-CoA dehydrogenase / enoyl-CoA hydratase / 3-hydroxybutyryl-CoA epimerase: CSPHI_11510.
Step 12: 3-Oxododecanoyl-CoA <=> Decanoyl-CoA + Acetyl-CoA. Reaction R04742. No gene is listed for this step.
Step 13: Decanoyl-CoA => trans-Dec-2-enoyl-CoA. Decanoyl-CoA + FAD <=> trans-Dec-2-enoyl-CoA + FADH2 (R04754, EC 1.3.3.6, 1.3.8.7, 1.3.8.8). Catalysed by acyl-CoA oxidase: CSPHI_00300; acyl-CoA dehydrogenase: CSPHI_02955, CSPHI_10695; long-chain-acyl-CoA dehydrogenase: CSPHI_09165.
Step 14: trans-Dec-2-enoyl-CoA <=> (S)-Hydroxydecanoyl-CoA. (S)-Hydroxydecanoyl-CoA <=> trans-Dec-2-enoyl-CoA + H2O (R04744, EC 4.2.1.17). Catalysed by enoyl-CoA hydratase: CSPHI_09915; 3-hydroxyacyl-CoA dehydrogenase / enoyl-CoA hydratase / 3-hydroxybutyryl-CoA epimerase: CSPHI_11510.
Step 15: (S)-Hydroxydecanoyl-CoA <=> 3-Oxodecanoyl-CoA. Reaction R04743. No gene is listed for this step.
Step 16: 3-Oxodecanoyl-CoA <=> Octanoyl-CoA + Acetyl-CoA. Reaction R03778. No gene is listed for this step.
Step 17: Octanoyl-CoA => trans-Oct-2-enoyl-CoA. Octanoyl-CoA + FAD <=> trans-Oct-2-enoyl-CoA + FADH2 (R03777, EC 1.3.3.6, 1.3.8.7, 1.3.8.8). Catalysed by acyl-CoA oxidase: CSPHI_00300; acyl-CoA dehydrogenase: CSPHI_02955, CSPHI_10695; long-chain-acyl-CoA dehydrogenase: CSPHI_09165.
Step 18: trans-Oct-2-enoyl-CoA <=> (S)-3-Hydroxyoctanoyl-CoA. (S)-3-Hydroxyoctanoyl-CoA <=> trans-Oct-2-enoyl-CoA + H2O (R04746, EC 4.2.1.17). Catalysed by enoyl-CoA hydratase: CSPHI_09915; 3-hydroxyacyl-CoA dehydrogenase / enoyl-CoA hydratase / 3-hydroxybutyryl-CoA epimerase: CSPHI_11510.
Step 19: (S)-3-Hydroxyoctanoyl-CoA <=> 3-Oxooctanoyl-CoA. (S)-3-Hydroxyoctanoyl-CoA + NAD+ <=> 3-Oxooctanoyl-CoA + NADH + H+ (R04745, EC 1.1.1.35). Catalysed by 3-hydroxyacyl-CoA dehydrogenase / enoyl-CoA hydratase / 3-hydroxybutyryl-CoA epimerase: CSPHI_11510.
Step 20: 3-Oxooctanoyl-CoA <=> Hexanoyl-CoA + Acetyl-CoA. Reaction R04747. No gene is listed for this step.
Step 21: Hexanoyl-CoA => trans-Hex-2-enoyl-CoA. Hexanoyl-CoA + FAD <=> trans-Hex-2-enoyl-CoA + FADH2 (R04751, EC 1.3.3.6, 1.3.8.7, 1.3.8.8). Catalysed by acyl-CoA oxidase: CSPHI_00300; acyl-CoA dehydrogenase: CSPHI_02955, CSPHI_10695; long-chain-acyl-CoA dehydrogenase: CSPHI_09165.
Step 22: trans-Hex-2-enoyl-CoA <=> (S)-Hydroxyhexanoyl-CoA. (S)-Hydroxyhexanoyl-CoA <=> trans-Hex-2-enoyl-CoA + H2O (R04749, EC 4.2.1.17). Catalysed by enoyl-CoA hydratase: CSPHI_09915; 3-hydroxyacyl-CoA dehydrogenase / enoyl-CoA hydratase / 3-hydroxybutyryl-CoA epimerase: CSPHI_11510.
Step 23: (S)-Hydroxyhexanoyl-CoA <=> 3-Oxohexanoyl-CoA. (S)-Hydroxyhexanoyl-CoA + NAD+ <=> 3-Oxohexanoyl-CoA + NADH + H+ (R04748, EC 1.1.1.35). Catalysed by 3-hydroxyacyl-CoA dehydrogenase / enoyl-CoA hydratase / 3-hydroxybutyryl-CoA epimerase: CSPHI_11510.
Step 24: 3-Oxohexanoyl-CoA <=> Butanoyl-CoA + Acetyl-CoA. Acetyl-CoA + Butanoyl-CoA <=> CoA + 3-Oxohexanoyl-CoA (R01177, EC 2.3.1.9). Catalysed by acetyl-CoA C-acetyltransferase: CSPHI_02580, CSPHI_10190, CSPHI_11505.
Step 25: Butanoyl-CoA <=> Crotonoyl-CoA. Butanoyl-CoA + FAD <=> FADH2 + Crotonoyl-CoA (R01175, EC 1.3.3.6, 1.3.8.7). Catalysed by acyl-CoA oxidase: CSPHI_00300; acyl-CoA dehydrogenase: CSPHI_02955, CSPHI_10695.
Step 26: Crotonoyl-CoA <=> (S)-3-Hydroxybutanoyl-CoA. (S)-3-Hydroxybutanoyl-CoA <=> Crotonoyl-CoA + H2O (R03026, EC 4.2.1.17). Catalysed by enoyl-CoA hydratase: CSPHI_09915; 3-hydroxyacyl-CoA dehydrogenase / enoyl-CoA hydratase / 3-hydroxybutyryl-CoA epimerase: CSPHI_11510.
Step 27: (S)-3-Hydroxybutanoyl-CoA <=> Acetoacetyl-CoA. (S)-3-Hydroxybutanoyl-CoA + NAD+ <=> Acetoacetyl-CoA + NADH + H+ (R01975, EC 1.1.1.35). Catalysed by 3-hydroxyacyl-CoA dehydrogenase / enoyl-CoA hydratase / 3-hydroxybutyryl-CoA epimerase: CSPHI_11510.
Step 28: Acetoacetyl-CoA <=> Acetyl-CoA. 2 Acetyl-CoA <=> CoA + Acetoacetyl-CoA (R00238, EC 2.3.1.9). Catalysed by acetyl-CoA C-acetyltransferase: CSPHI_02580, CSPHI_10190, CSPHI_11505.

Fatty acid biosynthesis, initiation (module M00082, partly present)
Step 1: Acetyl-CoA => Malonyl-CoA. ATP + Acetyl-CoA + HCO3- <=> ADP + Orthophosphate + Malonyl-CoA (R00742, EC 6.4.1.2). Catalysed by acetyl-CoA/propionyl-CoA/long-chain acyl-CoA carboxylase, biotin carboxylase, biotin carboxyl carrier protein: CSPHI_09655.
Step 2: Malonyl-CoA => Malonyl-[acyl-carrier protein]. Malonyl-CoA + Acyl-carrier protein <=> CoA + Malonyl-[acyl-carrier protein] (R01626, EC 2.3.1.-). Catalysed by fatty acid synthase, bacteria type: CSPHI_03040.
Step 3: From the substrate of step 1: Acetyl-CoA => Acetyl-[acyl-carrier protein]. Acetyl-CoA + Acyl-carrier protein <=> CoA + Acetyl-[acyl-carrier protein] (R01624, EC 2.3.1.-). Catalysed by fatty acid synthase, bacteria type: CSPHI_03040.
Step 4: Acetyl-[acyl-carrier protein] + Malonyl-[acyl-carrier protein] => Acetoacetyl-[acp]. Reaction R04355 (CSPHI_03040), as in step 1 of module M00083.

Further reactions
* (6Z,9Z,12Z,15Z,18Z,21Z)-Tetracosahexaenoyl-CoA => (2E,6Z,9Z,12Z,15Z,18Z,21Z)-Tetracosaheptaenoyl-CoA. (6Z,9Z,12Z,15Z,18Z,21Z)-Tetracosahexaenoyl-CoA + Oxygen <=> (2E,6Z,9Z,12Z,15Z,18Z,21Z)-Tetracosaheptaenoyl-CoA + Hydrogen peroxide (R07934, EC 1.3.3.6). Catalysed by acyl-CoA oxidase: CSPHI_00300.
* (6Z,9Z,12Z,15Z,18Z)-Tetracosapentaenoyl-CoA => (2E,6Z,9Z,12Z,15Z,18Z)-Tetracosahexaenoyl-CoA. (6Z,9Z,12Z,15Z,18Z)-Tetracosapentaenoyl-CoA + Oxygen <=> (2E,6Z,9Z,12Z,15Z,18Z)-Tetracosahexaenoyl-CoA + Hydrogen peroxide (R07950, EC 1.3.3.6). Catalysed by acyl-CoA oxidase: CSPHI_00300.
* Hexadecanoic acid => Palmitoyl-CoA. ATP + Hexadecanoic acid + CoA <=> AMP + Palmitoyl-CoA + Diphosphate (R01280, EC 6.2.1.3). Catalysed by long-chain-fatty-acid---CoA ligase: CSPHI_01085, CSPHI_08635, CSPHI_09145, CSPHI_09150.
* Hexadecanoyl-[acp] => 3-Oxostearoyl-[acp]. Hexadecanoyl-[acp] + Malonyl-[acyl-carrier protein] <=> 3-Oxostearoyl-[acp] + Acyl-carrier protein + CO2 (R07762, EC 2.3.1.-). Catalysed by fatty acid synthase, bacteria type: CSPHI_03040.
* 3-Oxostearoyl-[acp] => (3R)-3-Hydroxyoctadecanoyl-[acyl-carrier protein]. 3-Oxostearoyl-[acp] + NADPH + H+ <=> (3R)-3-Hydroxyoctadecanoyl-[acyl-carrier protein] + NADP+ (R07763, EC 1.1.1.100, 2.3.1.-). Catalysed by 3-oxoacyl-[acyl-carrier protein] reductase: CSPHI_10195; fatty acid synthase, bacteria type: CSPHI_03040.
* (3R)-3-Hydroxyoctadecanoyl-[acyl-carrier protein] => (2E)-Octadecenoyl-[acp]. (3R)-3-Hydroxyoctadecanoyl-[acyl-carrier protein] <=> (2E)-Octadecenoyl-[acp] + H2O (R07764, EC 2.3.1.-). Catalysed by fatty acid synthase, bacteria type: CSPHI_03040.
* (2E)-Octadecenoyl-[acp] => Octadecanoyl-[acyl-carrier protein]. (2E)-Octadecenoyl-[acp] + NADH + H+ <=> Octadecanoyl-[acyl-carrier protein] + NAD+ (R07765, EC 2.3.1.-). Catalysed by fatty acid synthase, bacteria type: CSPHI_03040.
* Hexadecanoyl-[acp] => Palmitoyl-CoA. Hexadecanoyl-[acp] + CoA <=> Palmitoyl-CoA + Acyl-carrier protein (R10700, EC 2.3.1.-). Catalysed by fatty acid synthase, bacteria type: CSPHI_03040.
* Links Stearoyl-CoA and Oleoyl-CoA. Stearoyl-CoA + NADPH + H+ + Oxygen <=> Oleoyl-CoA + NADP+ + 2 H2O (R12048, EC 1.14.19.-). Catalysed by NADPH-dependent stearoyl-CoA 9-desaturase: CSPHI_02720; stearoyl-CoA 9-desaturase NADPH oxidoreductase: CSPHI_02715.

Modules complete in this genome
* beta-Oxidation, acyl-CoA synthesis (M00086)
* Fatty acid biosynthesis, elongation (M00083)
